# Cardiolipin Biosynthesis CL(8:0/8:0/13:0/24:0) (SMP0345532)

Organism: Mus musculus
Category: Metabolite Pathway / Metabolic

## Description
Cardiolipin (CL) is an important component of the inner mitochondrial membrane where it constitutes about 20% of the total lipid composition. It is essential for the optimal function of numerous enzymes that are involved in mitochondrial energy metabolism (Wikipedia). Cardiolipin biosynthesis occurs mainly in the mitochondria, but there also exists an alternative synthesis route for CDP-diacylglycerol that takes place in the endoplasmic reticulum. This second route may supplement this pathway. All membrane-localized enzymes are coloured dark green in the image. First, dihydroxyacetone phosphate (or glycerone phosphate) from glycolysis is used by the cytosolic enzyme glycerol-3-phosphate dehydrogenase [NAD(+)] to synthesize sn-glycerol 3-phosphate. Second, the mitochondrial outer membrane enzyme glycerol-3-phosphate acyltransferase esterifies an acyl-group to the sn-1 position of sn-glycerol 3-phosphate to form 1-acyl-sn-glycerol 3-phosphate (lysophosphatidic acid or LPA). Third, the enzyme 1-acyl-sn-glycerol-3-phosphate acyltransferase converts LPA into phosphatidic acid (PA or 1,2-diacyl-sn-glycerol 3-phosphate) by esterifying an acyl-group to the sn-2 position of the glycerol backbone. PA is then transferred to the inner mitochondrial membrane to continue cardiolipin synthesis. Fourth, magnesium-dependent phosphatidate cytidylyltransferase catalyzes the conversion of PA into CDP-diacylglycerol. Fifth, CDP-diacylglycerol--glycerol-3-phosphate 3-phosphatidyltransferase synthesizes phosphatidylglycerophosphate (PGP). Sixth, phosphatidylglycerophosphatase and protein-tyrosine phosphatase dephosphorylates PGP to form phosphatidylglycerol (PG). Last, cardiolipin synthase catalyzes the synthesis of cardiolipin by transferring a phosphatidyl group from a second CDP-diacylglycerol to PG. It requires a divalent metal cation cofactor.

## References
PMID 3027100, PMID 3755721, PMID 3015943, PMID 1721057, PMID 16682971, PMID 16141072